# De Novo Triacylglycerol Biosynthesis TG(18:0/22:6(4Z,7Z,10Z,13Z,16Z,19Z)/22:0) (SMP0133360)

Organism: Mus musculus
Category: Metabolite Pathway / Metabolic

## Summary
A triglyceride (TG, triacylglycerol, TAG, or triacylglyceride) is an ester derived from glycerol and three fatty acids. Triglycerides are the main constituents of body fat in humans and other animals, as well as vegetable fat. They are also present in the blood to enable the bidirectional transference of adipose fat and blood glucose from the liver, and are a major component of human skin oils. (Wikipedia) De novo biosynthesis of triglycerides is also known as the phosphatidic acid pathway, and it is mainly associated with the liver and adipose tissue. All membrane-localized enzymes are coloured dark green in the image. First, dihydroxyacetone phosphate (or glycerone phosphate) from glycolysis is used by the cytosolic enzyme glycerol-3-phosphate dehydrogenase [NAD(+)] to synthesize sn-glycerol 3-phosphate. Second, the mitochondrial outer membrane enzyme glycerol-3-phosphate acyltransferase esterifies an acyl-group to the sn-1 position of sn-glycerol 3-phosphate to form 1-acyl-sn-glycerol 3-phosphate (lysophosphatidic acid or LPA). The next three steps are localized to the endoplasmic reticulum membrane. The enzyme 1-acyl-sn-glycerol-3-phosphate acyltransferase converts LPA into phosphatidic acid (1,2-diacyl-sn-glycerol 3-phosphate) by esterifying an acyl-group to the sn-2 position of the glycerol backbone. Next, magnesium-dependent phosphatidate phosphatase catalyzes the conversion of phosphatidic acid into diacylglycerol. Last, the enzyme diacylglycerol O-acyltransferase synthesizes triacylglycerol from diacylglycerol and a fatty acyl-CoA.

## Reactions among these elements
1. Dihydroxyacetone phosphate + NADH => Glycerol 3-phosphate + NAD; catalyst: Glycerol-3-phosphate dehydrogenase [NAD(+)], cytoplasmic (Gpd1)
2. Stearoyl-CoA + Glycerol 3-phosphate => Coenzyme A + LysoPA(18:0/0:0); catalyst: Glycerol-3-phosphate acyltransferase (Gpam), glycerol-3-phosphate acyltransferase
3. LysoPA(18:0/0:0) + Docosahexaenoyl-CoA => Coenzyme A + PA(18:0/22:6(4Z,7Z,10Z,13Z,16Z,19Z)); catalyst: 1-Acyl-sn-glycerol-3-phosphate acyltransferase (Agpat2)
4. PA(18:0/22:6(4Z,7Z,10Z,13Z,16Z,19Z)) + Water => DG(18:0/22:6(4Z,7Z,10Z,13Z,16Z,19Z)/0:0) + Phosphate; catalyst: Phosphatidate phosphatase (Lpin1)
5. DG(18:0/22:6(4Z,7Z,10Z,13Z,16Z,19Z)/0:0) + Docosanoyl-CoA => TG(18:0/22:6(4Z,7Z,10Z,13Z,16Z,19Z)/22:0) + Coenzyme A; catalyst: Diacylglycerol O-acyltransferase

## Proteins
Glycerol-3-phosphate dehydrogenase [NAD(+)], cytoplasmic (Gpd1, P13707)

## Metabolites
Coenzyme A; DG(18:0/22:6(4Z,7Z,10Z,13Z,16Z,19Z)/0:0); Dihydroxyacetone phosphate; Docosahexaenoyl-CoA; Docosanoyl-CoA; Glycerol 3-phosphate; Hydrogen Ion; LysoPA(18:0/0:0); NAD; NADH; PA(18:0/22:6(4Z,7Z,10Z,13Z,16Z,19Z)); Phosphate; Stearoyl-CoA; TG(18:0/22:6(4Z,7Z,10Z,13Z,16Z,19Z)/22:0); Water

## References
PMID 3027100, PMID 3755721, PMID 3015943, PMID 1721057, PMID 16682971, PMID 16141072, PMID 9299423, PMID 14656967, PMID 15367102, PMID 11792863, PMID 11138012, PMID 9789033